Glycolysis / Gluconeogenesis in Francisella tularensis subsp. tularensis WY96-3418
Subsystem of 418136.12 (emmamglass/Bacterial_Pathogens_GENRE_Database), a genome-scale metabolic model of Francisella tularensis subsp. tularensis WY96-3418. It holds 25 reactions and 34 genes.
The model file names no subsystems; reactions are grouped by the subsystem or pathway that their identifiers have in BiGG, VMH, KEGG or MetaCyc, so a group may be only a fragment of its pathway.
The model names genes by KEGG entries, such as evi:Echvi_2640. These are probably homologs, not this organism's own genes.

reaction | equation | compartment | EC | gene rule | PMID
Alpha-D-Glucose-1-Phosphate Phosphohydrolase | Glucose-1-phosphate + H2O -> ALPHA-D-GLUCOSE + Phosphate | cytosol | 3.1.3.10 | evi:Echvi_2640 | -
ATP:alpha-D-glucose 6-phosphotransferase | ATP + ALPHA-D-GLUCOSE <-> 6-O-phosphonato-alpha-D-glucopyranose + ADP + H+ | cytosol | 2.7.1.1, 2.7.1.2 | ftu:FTT_1295c or ftw:FTW_2105 or ftn:FTN_0618 or ftw:FTW_0827 or fto:X557_07880 or myl:C3E77_01360 | -
RXN-6182 | 6-O-phosphonato-alpha-D-glucopyranose <-> 6-O-phosphonato-beta-D-fructofuranose | cytosol | 5.3.1.9 | ftw:FTW_1481 | -
D-fructose 1,6-diphosphatase | H2O + 1,6-di-O-phosphonato-beta-D-fructofuranose <-> Phosphate + 6-O-phosphonato-beta-D-fructofuranose | cytosol | 3.1.3.11 | ftu:FTT_1631c | -
3-PGK | ATP + 3-Phosphoglycerate <-> 1,3-Bisphospho-D-glycerate + ADP | cytosol | 2.7.2.3 | ftu:FTT_1367c | -
3-phosphoglyceraldehyde dehydrogenase | NAD + Phosphate + Glyceraldehyde3-phosphate <-> NADH + H+ + 1,3-Bisphospho-D-glycerate | cytosol | 1.2.1.12, 1.2.1.59 | ftn:FTN_1332 | -
1,6-Diphosphofructose aldolase | 1,6-di-O-phosphonato-beta-D-fructofuranose <-> Glycerone-phosphate + Glyceraldehyde3-phosphate | cytosol | 4.1.2.13 | ftu:FTT_1365c | -
Triosephosphate Isomerase | Glyceraldehyde3-phosphate <-> Glycerone-phosphate | cytosol | 5.3.1.1 | ftw:FTW_0156 | -
Enzyme N6-(Dihydrolipoyl)Lysine:Nad+ Oxidoreductase; Dihydrolipoyl Dehydrogenase | Dihydrolipoamide-E + NAD <-> Enzyme N6-(lipoyl)lysine + NADH + H+ | cytosol | 1.8.1.4 | stj:SALIVA_0696 or ftw:FTW_0810 | -
ALCOHOL-DEHYDROG-RXN | Ethanol + NAD <-> NADH + H+ + Acetaldehyde | cytosol | 1.1.1.1, 1.1.1.71 | ftm:FTM_0472 | -
Aldehyde Dehydrogenase, Putative (Aldh) | H2O + NAD + Acetaldehyde <-> NADH + Acetate + 2 H+ | cytosol | 1.2.1.3, 1.2.1.5 | ftw:FTW_0988 | -
Acetyl-Coa Synthetase | ATP + CoA + Acetate -> PPi + AMP + Acetyl-CoA + H+ | cytosol | 6.2.1.1 | ftn:FTN_0730 or ftq:RO31_0870 | -
DIHYDLIPACETRANS-RXN | Dihydrolipoamide + Acetyl-CoA <-> S-Acetyldihydrolipoamide + CoA | cytosol | 2.3.1.12 | ftw:FTW_0809 | -
2-(alpha-Hydroxyethyl)thiamine diphosphate:lipoamide | Lipoamide + 2-Hydroxyethyl-ThPP <-> TPP + S-Acetyldihydrolipoamide | cytosol | 1.2.4.1 | ftw:FTW_0808 | -
pyruvate dehydrogenase E1 component alpha subunit | Pyruvate + TPP + H+ -> 2-Hydroxyethyl-ThPP + CO2 | cytosol | 1.2.4.1, 2.2.1.6, 4.1.1.1 | ftw:FTW_0808 or ftq:RO31_0731 or ftw:FTW_1087 or ftn:FTN_1042 | -
ATP:oxaloacetate carboxy-lyase (transphosphorylating) | ATP + Oxaloacetate <-> ADP + CO2 + Phosphoenolpyruvate | cytosol | 4.1.1.49 | ftu:FTT_0449 | -
ATP:pyruvate 2-O-phosphotransferase | ADP + Phosphoenolpyruvate + H+ <-> ATP + Pyruvate | cytosol | 2.7.1.40 | ftu:FTT_1366c | -
14-3-2-protein | 2-Phospho-D-glycerate <-> H2O + Phosphoenolpyruvate | cytosol | 4.2.1.11 | ftw:FTW_1532 | -
Phosphoglucomutase | Glucose-1-phosphate <-> D-glucose-6-phosphate | cytosol | 5.4.2.2, 5.4.2.5 | scou:SCORR_v1c07590 or ftu:FTT_0414 | -
Glucose-6-Phosphate Isomerase | D-glucose-6-phosphate <-> beta-D-Glucose 6-phosphate | cytosol | 5.1.3.15, 5.3.1.9 | ftw:FTW_1481 | -
Glucokinase | beta-D-Glucose + ATP <-> beta-D-Glucose 6-phosphate + ADP + H+ | cytosol | 2.7.1.1, 2.7.1.2 | ftu:FTT_1295c or ftw:FTW_2105 or ftn:FTN_0618 or ftw:FTW_0827 or fto:X557_07880 or myl:C3E77_01360 | -
Glucose-6-Phosphate Isomerase | beta-D-Glucose 6-phosphate <-> D-fructose-6-phosphate | cytosol | 5.3.1.9 | ftw:FTW_1481 | -
2-Phospho-D-glycerate 2,3-phosphomutase | 3-Phosphoglycerate <-> 2-Phospho-D-glycerate | cytosol | 5.4.2.1, 5.4.2.11, 5.4.2.12 | ftw:FTW_1495 | -
Aldose 1-epimerase | D-Glucose <-> beta-D-Glucose | cytosol | 5.1.3.3 | ftn:FTN_1127 or cdiv:CPM_1298 or ftq:RO31_1333 | -
Ethanol:Cytochrome C Oxidoreductase | Pyrroloquinoline-quinone + Ethanol -> Acetaldehyde + PQQH2 | cytosol | 1.1.2.8 | mars:A8C75_12620 | -

Genes: evi:Echvi_2640, ftu:FTT_1367c, ftw:FTW_0809, ftu:FTT_1365c, stj:SALIVA_0696, ftw:FTW_0810, ftu:FTT_1295c, ftw:FTW_2105, ftn:FTN_0618, ftw:FTW_0827, fto:X557_07880, myl:C3E77_01360, ftw:FTW_0156, ftn:FTN_1332, ftw:FTW_0808, ftq:RO31_0731, ftw:FTW_1087, ftn:FTN_1042, ftn:FTN_0730, ftq:RO31_0870, ftm:FTM_0472, ftu:FTT_0449, scou:SCORR_v1c07590, ftu:FTT_0414, ftw:FTW_1495, ftn:FTN_1127, cdiv:CPM_1298, ftq:RO31_1333, ftw:FTW_1481, ftu:FTT_1631c, ftu:FTT_1366c, ftw:FTW_0988, ftw:FTW_1532, mars:A8C75_12620